# Carbon fixation in photosynthetic organisms - Acidithiobacillus caldus SM-1
KEGG pathway acu00710
Organism: Acidithiobacillus caldus SM-1 (Prokaryotes > Bacteria > other Pseudomonadota > Acidithiobacillus)
Genes are placed on KEGG's reference pathway by orthology. The organism may not use every step.
Class: Metabolism > Energy metabolism

## Reductive pentose phosphate cycle (Calvin cycle) (module M00165, complete in this genome)
1) CO2 + D-Ribulose 1,5-bisphosphate => 3-Phospho-D-glycerate. D-Ribulose 1,5-bisphosphate + CO2 + H2O <=> 2 3-Phospho-D-glycerate (R00024, EC 4.1.1.39). Catalysed by ribulose-bisphosphate carboxylase large chain: Atc_0926, Atc_1661; ribulose-bisphosphate carboxylase small chain: Atc_0927.
2) 3-Phospho-D-glycerate => 3-Phospho-D-glyceroyl phosphate. ATP + 3-Phospho-D-glycerate <=> ADP + 3-Phospho-D-glyceroyl phosphate (R01512, EC 2.7.2.3). Catalysed by phosphoglycerate kinase: Atc_0073.
3) 3-Phospho-D-glyceroyl phosphate => D-Glyceraldehyde 3-phosphate. D-Glyceraldehyde 3-phosphate + Orthophosphate + NAD+ <=> 3-Phospho-D-glyceroyl phosphate + NADH + H+ (R01061, EC 1.2.1.12). Catalysed by glyceraldehyde 3-phosphate dehydrogenase (phosphorylating): Atc_0072.
4) D-Glyceraldehyde 3-phosphate <=> Glycerone phosphate (R01015, EC 5.3.1.1). Catalysed by triosephosphate isomerase (TIM): Atc_2535.
5) D-Glyceraldehyde 3-phosphate + Glycerone phosphate => D-Fructose 1,6-bisphosphate. D-Fructose 1,6-bisphosphate <=> Glycerone phosphate + D-Glyceraldehyde 3-phosphate (R01068, EC 4.1.2.13). Catalysed by fructose-bisphosphate aldolase, class II: Atc_0075.
6) D-Fructose 1,6-bisphosphate => D-Fructose 6-phosphate. D-Fructose 1,6-bisphosphate + H2O <=> D-Fructose 6-phosphate + Orthophosphate (R00762, EC 3.1.3.11). Catalysed by fructose-1,6-bisphosphatase II: Atc_0070; fructose-1,6-bisphosphatase I: Atc_2865.
7) D-Fructose 6-phosphate + D-Glyceraldehyde 3-phosphate <=> D-Erythrose 4-phosphate + D-Xylulose 5-phosphate (R01067, EC 2.2.1.1). Catalysed by transketolase: Atc_0071.
8) D-Erythrose 4-phosphate + Glycerone phosphate => Sedoheptulose 1,7-bisphosphate. Sedoheptulose 1,7-bisphosphate <=> Glycerone phosphate + D-Erythrose 4-phosphate (R01829, EC 4.1.2.13). Catalysed by fructose-bisphosphate aldolase, class II: Atc_0075.
9) From the product of step 7: D-Erythrose 4-phosphate + D-Fructose 6-phosphate => Sedoheptulose 7-phosphate + D-Glyceraldehyde 3-phosphate. Sedoheptulose 7-phosphate + D-Glyceraldehyde 3-phosphate <=> D-Erythrose 4-phosphate + D-Fructose 6-phosphate (R08575, EC 2.2.1.2). Catalysed by transaldolase: Atc_2446.
10) From the product of step 8: Sedoheptulose 1,7-bisphosphate => Sedoheptulose 7-phosphate. Reaction R01845. No gene is listed for this step.
11) Sedoheptulose 7-phosphate + D-Glyceraldehyde 3-phosphate <=> D-Ribose 5-phosphate + D-Xylulose 5-phosphate (R01641, EC 2.2.1.1). Catalysed by transketolase: Atc_0071.
12) D-Ribose 5-phosphate <=> D-Ribulose 5-phosphate (R01056, EC 5.3.1.6). Catalysed by ribose 5-phosphate isomerase A: Atc_0645.
13) From the product of step 11: D-Xylulose 5-phosphate => D-Ribulose 5-phosphate. D-Ribulose 5-phosphate <=> D-Xylulose 5-phosphate (R01529, EC 5.1.3.1). Catalysed by ribulose-phosphate 3-epimerase: Atc_0077.
14) D-Ribulose 5-phosphate => D-Ribulose 1,5-bisphosphate. ATP + D-Ribulose 5-phosphate <=> ADP + D-Ribulose 1,5-bisphosphate (R01523, EC 2.7.1.19). Catalysed by phosphoribulokinase: Atc_0336.

## C4-dicarboxylic acid cycle, NADP - malic enzyme type (module M00172, partly present)
1) Phosphoenolpyruvate => Oxaloacetate. Orthophosphate + Oxaloacetate <=> H2O + Phosphoenolpyruvate + CO2 (R00345, EC 4.1.1.31). Catalysed by phosphoenolpyruvate carboxylase: Atc_1791.
2) Oxaloacetate => (S)-Malate. Reaction R00343. No gene is listed for this step.
3) (S)-Malate <=> Pyruvate + CO2. (S)-Malate + NADP+ <=> Pyruvate + CO2 + NADPH + H+ (R00216, EC 1.1.1.40). Catalysed by malate dehydrogenase (oxaloacetate-decarboxylating)(NADP+): Atc_0814.
4) Pyruvate => Phosphoenolpyruvate. Reaction R00206. No gene is listed for this step.

## Modules complete in this genome
  Reductive pentose phosphate cycle (Calvin cycle) (M00165)
